Organism: Homo sapiens
Category: Metabolite Pathway / Metabolic

## Summary
A triglyceride (TG, triacylglycerol, TAG, or triacylglyceride) is an ester derived from glycerol and three fatty acids. Triglycerides are the main constituents of body fat in humans and other animals, as well as vegetable fat. They are also present in the blood to enable the bidirectional transference of adipose fat and blood glucose from the liver, and are a major component of human skin oils. (Wikipedia) De novo biosynthesis of triglycerides is also known as the phosphatidic acid pathway, and it is mainly associated with the liver and adipose tissue. All membrane-localized enzymes are coloured dark green in the image. First, dihydroxyacetone phosphate (or glycerone phosphate) from glycolysis is used by the cytosolic enzyme glycerol-3-phosphate dehydrogenase [NAD(+)] to synthesize sn-glycerol 3-phosphate. Second, the mitochondrial outer membrane enzyme glycerol-3-phosphate acyltransferase esterifies an acyl-group to the sn-1 position of sn-glycerol 3-phosphate to form 1-acyl-sn-glycerol 3-phosphate (lysophosphatidic acid or LPA). The next three steps are localized to the endoplasmic reticulum membrane. The enzyme 1-acyl-sn-glycerol-3-phosphate acyltransferase converts LPA into phosphatidic acid (1,2-diacyl-sn-glycerol 3-phosphate) by esterifying an acyl-group to the sn-2 position of the glycerol backbone. Next, magnesium-dependent phosphatidate phosphatase catalyzes the conversion of phosphatidic acid into diacylglycerol. Last, the enzyme diacylglycerol O-acyltransferase synthesizes triacylglycerol from diacylglycerol and a fatty acyl-CoA.

## Reactions and transport
1. NADH + Dihydroxyacetone phosphate + Hydrogen Ion => NAD + Glycerol 3-phosphate; enzyme: Glycerol-3-phosphate dehydrogenase [NAD(+)], cytoplasmic (GPD1)
2. Octanoyl-CoA + Glycerol 3-phosphate => Coenzyme A + LPA(8:0/0:0); enzyme: Glycerol-3-phosphate acyltransferase 1, mitochondrial (GPAM)
3. LPA(8:0/0:0) + Anteisoheneicosanoyl-CoA => Coenzyme A + PA(8:0/a-21:0); enzyme: 1-acyl-sn-glycerol-3-phosphate acyltransferase alpha (AGPAT1)
4. Water + PA(8:0/a-21:0) => DG(8:0/a-21:0/0:0) + Phosphate; enzyme: Phosphatidate phosphatase LPIN1 (LPIN1)
5. DG(8:0/a-21:0/0:0) + Pentadecanoyl-CoA => Coenzyme A + TG(8:0/a-21:0/15:0); enzyme: Diacylglycerol O-acyltransferase 1 (DGAT1)

## Linked pathways
Glycolysis via Dihydroxyacetone phosphate

## Proteins
Glycerol-3-phosphate acyltransferase 1, mitochondrial (GPAM, Q9HCL2); Glycerol-3-phosphate dehydrogenase [NAD(+)], cytoplasmic (GPD1, P21695); 1-acyl-sn-glycerol-3-phosphate acyltransferase alpha (AGPAT1, Q99943); Diacylglycerol O-acyltransferase 1 (DGAT1, O75907); Phosphatidate phosphatase LPIN1 (LPIN1, Q14693)

## Metabolites
Anteisoheneicosanoyl-CoA; Coenzyme A; DG(8:0/a-21:0/0:0); Dihydroxyacetone phosphate; Glycerol 3-phosphate; Hydrogen Ion; LPA(8:0/0:0); NAD; NADH; Octanoyl-CoA; PA(8:0/a-21:0); Pentadecanoyl-CoA; Phosphate; TG(8:0/a-21:0/15:0); Water

## References
PMID 18238778, PMID 21873652, PMID 16214399, PMID 8944226, PMID 24549054, PMID 7772607, PMID 14702039, PMID 17974005

Pathway: De Novo Triacylglycerol Biosynthesis TG(8:0/a-21:0/15:0) (SMP0037463, PW038366)